# Porphyrin metabolism - Burkholderia pseudomallei 1106a
KEGG pathway bpl00860
Organism: Burkholderia pseudomallei 1106a (Prokaryotes > Bacteria > Betaproteobacteria > Burkholderia)
Projected from a reference pathway through KEGG orthologs, so not all of it need apply to this organism.
Class: Metabolism > Metabolism of cofactors and vitamins

Porphyrins are a group of chemical compounds with the backbone ring structure consisting of four linked pyrrole units. Metal complexes of porphyrins, as well as those of corrinoids with the one-carbon shorter ring structure, play important biological roles. They include iron-containing heme, magnesium-containing chlorophyll, nickel-containing coenzyme F430 and cobalt-containing cobamide (such as vitamin B12 coenzyme) as shown in this map.

[Heme biosynthesis, plants and bacteria, glutamate => heme (module M00121, complete in this genome)]
Step 1: L-Glutamate => L-Glutamyl-tRNA(Glu). tRNA(Glu) + L-Glutamate + ATP <=> L-Glutamyl-tRNA(Glu) + Diphosphate + AMP (R05578, EC 6.1.1.17). Catalysed by glutamyl-tRNA synthetase: gltX (BURPS1106A_2541).
Step 2: L-Glutamyl-tRNA(Glu) => (S)-4-Amino-5-oxopentanoate. L-Glutamyl-tRNA(Glu) + NADPH + H+ <=> (S)-4-Amino-5-oxopentanoate + tRNA(Glu) + NADP+ (R04109, EC 1.2.1.70). Catalysed by glutamyl-tRNA reductase: hemA (BURPS1106A_3613).
Step 3: (S)-4-Amino-5-oxopentanoate => 5-Aminolevulinate. 5-Aminolevulinate <=> (S)-4-Amino-5-oxopentanoate (R02272, EC 5.4.3.8). Catalysed by glutamate-1-semialdehyde 2,1-aminomutase: BURPS1106A_A2934, hemL (BURPS1106A_3064).
Step 4: 5-Aminolevulinate => Porphobilinogen. 2 5-Aminolevulinate <=> Porphobilinogen + 2 H2O (R00036, EC 4.2.1.24). Catalysed by porphobilinogen synthase: hemB (BURPS1106A_3774).
Step 5: Porphobilinogen => Hydroxymethylbilane. 4 Porphobilinogen + H2O <=> Hydroxymethylbilane + 4 Ammonia (R00084, EC 2.5.1.61). Catalysed by hydroxymethylbilane synthase: hemC (BURPS1106A_1077).
Step 6: Hydroxymethylbilane => Uroporphyrinogen III. Hydroxymethylbilane <=> Uroporphyrinogen III + H2O (R03165, EC 4.2.1.75). Catalysed by uroporphyrinogen III methyltransferase / synthase: BURPS1106A_1078.
Step 7: Uroporphyrinogen III => Coproporphyrinogen III. Uroporphyrinogen III <=> Coproporphyrinogen III + 4 CO2 (R03197, EC 4.1.1.37). Catalysed by uroporphyrinogen decarboxylase: hemE (BURPS1106A_4036).
Step 8: Coproporphyrinogen III => Protoporphyrinogen IX. Coproporphyrinogen III + Oxygen <=> Protoporphyrinogen IX + 2 CO2 + 2 H2O (R03220, EC 1.3.3.3). Catalysed by coproporphyrinogen III oxidase: hemF (BURPS1106A_1238). Alternatively: Coproporphyrinogen III + 2 S-Adenosyl-L-methionine <=> Protoporphyrinogen IX + 2 CO2 + 2 L-Methionine + 2 5'-Deoxyadenosine (R06895, EC 1.3.98.3). Catalysed by oxygen-independent coproporphyrinogen III oxidase: hemN (BURPS1106A_2754), hemN (BURPS1106A_3096).
Step 9: Protoporphyrinogen IX => Protoporphyrin. Protoporphyrinogen IX + 3 Oxygen <=> Protoporphyrin + 3 Hydrogen peroxide (R03222, EC 1.3.3.4). Catalysed by protoporphyrinogen/coproporphyrinogen III oxidase: BURPS1106A_A1724. Alternatively: Protoporphyrinogen IX + 3 Acceptor <=> Protoporphyrin + 3 Reduced acceptor (R12605, EC 1.3.99.-). Catalysed by protoporphyrinogen IX oxidase: BURPS1106A_3446.
Step 10: Protoporphyrin => Heme. Protoporphyrin + Fe2+ <=> Heme + 2 H+ (R00310, EC 4.98.1.1). Catalysed by protoporphyrin/coproporphyrin ferrochelatase: hemH (BURPS1106A_3316).

[Cobalamin biosynthesis, cobyrinate a,c-diamide => cobalamin (module M00122, complete in this genome)]
Step 1: Cob(II)yrinate a,c diamide => Adenosyl cobyrinate a,c diamide. 2 ATP + 2 Cob(II)yrinate a,c diamide + [Reduced NADPH---hemoprotein reductase] <=> 2 Triphosphate + 2 Adenosyl cobyrinate a,c diamide + [Oxidized NADPH---hemoprotein reductase] (R12184, EC 2.5.1.17). Catalysed by cob(I)alamin adenosyltransferase: BURPS1106A_3328; cob(I)alamin adenosyltransferase: BURPS1106A_1949.
Step 2: Adenosyl cobyrinate a,c diamide => Adenosyl cobyrinate hexaamide. Adenosyl cobyrinate a,c diamide + 4 L-Glutamine + 4 ATP + 4 H2O <=> Adenosyl cobyrinate hexaamide + 4 L-Glutamate + 4 Orthophosphate + 4 ADP (R05225, EC 6.3.5.10). Catalysed by adenosylcobyric acid synthase: cobQ (BURPS1106A_1045).
Step 3: Adenosyl cobyrinate hexaamide => Adenosyl cobinamide. ATP + Adenosyl cobyrinate hexaamide + (R)-1-Aminopropan-2-ol <=> ADP + Orthophosphate + Adenosyl cobinamide (R07302, EC 6.3.1.10). Catalysed by cobalamin biosynthesis protein CobC: cobD (BURPS1106A_1042); adenosylcobinamide-phosphate synthase: cobD (BURPS1106A_1043), BURPS1106A_2912.
Step 4: Adenosyl cobinamide => Adenosyl cobinamide phosphate. Adenosyl cobinamide + ATP <=> Adenosyl cobinamide phosphate + ADP (R05221, EC 2.7.1.156). Catalysed by adenosylcobinamide kinase / adenosylcobinamide-phosphate guanylyltransferase: cobU (BURPS1106A_1044). Alternatively: Adenosyl cobinamide + GTP <=> Adenosyl cobinamide phosphate + GDP (R06558, EC 2.7.1.156). Catalysed by adenosylcobinamide kinase / adenosylcobinamide-phosphate guanylyltransferase: cobU.
Alternative to steps 3-4: Adenosyl cobyrinate hexaamide => Adenosyl cobinamide phosphate. Adenosyl cobyrinate hexaamide + D-1-Aminopropan-2-ol O-phosphate + ATP <=> Adenosyl cobinamide phosphate + ADP + Orthophosphate (R06529, EC 6.3.1.10). Catalysed by cobalamin biosynthesis protein CobC: cobD; adenosylcobinamide-phosphate synthase: cobD, BURPS1106A_2912.
Step 5: Adenosyl cobinamide phosphate => Adenosine-GDP-cobinamide. Adenosyl cobinamide phosphate + GTP <=> Adenosine-GDP-cobinamide + Diphosphate (R05222, EC 2.7.7.62). Catalysed by adenosylcobinamide kinase / adenosylcobinamide-phosphate guanylyltransferase: cobU.
Step 6: New starting compound: Dimethylbenzimidazole => N1-(5-Phospho-alpha-D-ribosyl)-5,6-dimethylbenzimidazole. Nicotinate D-ribonucleotide + Dimethylbenzimidazole <=> Nicotinate + N1-(5-Phospho-alpha-D-ribosyl)-5,6-dimethylbenzimidazole + H+ (R04148, EC 2.4.2.21). Catalysed by nicotinate-nucleotide--dimethylbenzimidazole phosphoribosyltransferase: cobT (BURPS1106A_1037).
Step 7: N1-(5-Phospho-alpha-D-ribosyl)-5,6-dimethylbenzimidazole => alpha-Ribazole. N1-(5-Phospho-alpha-D-ribosyl)-5,6-dimethylbenzimidazole + H2O <=> alpha-Ribazole + Orthophosphate (R04594, EC 3.1.3.73). Catalysed by alpha-ribazole phosphatase: cobC (BURPS1106A_1039).
Step 8: Adenosine-GDP-cobinamide + alpha-Ribazole => Cobamide coenzyme. Cobamide coenzyme + GMP <=> Adenosine-GDP-cobinamide + alpha-Ribazole (R05223, EC 2.7.8.26). Catalysed by adenosylcobinamide-GDP ribazoletransferase: cobS (BURPS1106A_1038).

[Cobalamin biosynthesis, anaerobic, uroporphyrinogen III => sirohydrochlorin => cobyrinate a,c-diamide (module M00924, partly present)]
Step 1: Uroporphyrinogen III => Precorrin 2. 2 S-Adenosyl-L-methionine + Uroporphyrinogen III <=> 2 S-Adenosyl-L-homocysteine + Precorrin 2 (R03194, EC 2.1.1.107). Catalysed by uroporphyrin-III C-methyltransferase: cobA (BURPS1106A_1018), cobA (BURPS1106A_A1669); uroporphyrinogen III methyltransferase / synthase: BURPS1106A_1078.
Step 2: Precorrin 2 => Sirohydrochlorin. Reaction R03947. No gene is listed for this step.
Step 3: Sirohydrochlorin => Cobalt-sirohydrochlorin. Sirohydrochlorin + Cobalt ion <=> Cobalt-sirohydrochlorin + 2 H+ (R05807, EC 4.99.1.3). Catalysed by sirohydrochlorin cobaltochelatase: BURPS1106A_1019.
Step 4: Cobalt-sirohydrochlorin => Cobalt-factor III. Cobalt-sirohydrochlorin + S-Adenosyl-L-methionine <=> Cobalt-factor III + S-Adenosyl-L-homocysteine (R05808, EC 2.1.1.151). Catalysed by precorrin-2/cobalt-factor-2 C20-methyltransferase: cobI (BURPS1106A_1965).
Step 5: Cobalt-factor III => Cobalt-precorrin 4. S-Adenosyl-L-methionine + Cobalt-factor III + Reduced acceptor <=> S-Adenosyl-L-homocysteine + Cobalt-precorrin 4 + Acceptor (R11580, EC 2.1.1.272). Catalysed by cobalt-precorrin 5A hydrolase / cobalt-factor III methyltransferase / precorrin-3B C17-methyltransferase: cbiG_cobJ (BURPS1106A_1964).
Step 6: Cobalt-precorrin 4 => Cobalt-precorrin 5A. Cobalt-precorrin 4 + S-Adenosyl-L-methionine <=> Cobalt-precorrin 5A + S-Adenosyl-L-homocysteine (R05810, EC 2.1.1.271). Catalysed by precorrin-4/cobalt-precorrin-4 C11-methyltransferase: cobM (BURPS1106A_1972).
Step 7: Cobalt-precorrin 5A => Cobalt-precorrin 5B. Cobalt-precorrin 5A + H2O <=> Cobalt-precorrin 5B + Acetaldehyde (R07772, EC 3.7.1.12). Catalysed by cobalt-precorrin 5A hydrolase: BURPS1106A_1950; cobalt-precorrin 5A hydrolase / cobalt-factor III methyltransferase / precorrin-3B C17-methyltransferase: cbiG_cobJ.
Step 8: Cobalt-precorrin 5B => Cobalt-precorrin 6. Cobalt-precorrin 5B + S-Adenosyl-L-methionine <=> Cobalt-precorrin 6 + S-Adenosyl-L-homocysteine (R07773, EC 2.1.1.195). Catalysed by cobalt-precorrin-5B (C1)-methyltransferase: cbiD (BURPS1106A_1970).
Step 9: Cobalt-precorrin 6 => Cobalt-dihydro-precorrin 6. Cobalt-precorrin 6 + NADH + H+ <=> Cobalt-dihydro-precorrin 6 + NAD+ (R05812, EC 1.3.1.106). Catalysed by precorrin-6A/cobalt-precorrin-6A reductase: cobK (BURPS1106A_1971).
Step 10: Cobalt-dihydro-precorrin 6 => Cobalt-precorrin 7. Cobalt-dihydro-precorrin 6 + S-Adenosyl-L-methionine <=> Cobalt-precorrin 7 + S-Adenosyl-L-homocysteine + CO2 (R07774, EC 2.1.1.196). Catalysed by precorrin-6B C5,15-methyltransferase / cobalt-precorrin-6B C5,C15-methyltransferase: cobL (BURPS1106A_1969).
Step 11: Cobalt-precorrin 7 => Cobalt-precorrin 8. Cobalt-precorrin 7 + S-Adenosyl-L-methionine <=> Cobalt-precorrin 8 + S-Adenosyl-L-homocysteine (R07775, EC 2.1.1.289). Catalysed by precorrin-6B C5,15-methyltransferase / cobalt-precorrin-6B C5,C15-methyltransferase: cobL.
Step 12: Cobalt-precorrin 8 <=> Cobyrinate (R05814, EC 5.4.99.60). Catalysed by precorrin-8X/cobalt-precorrin-8 methylmutase: cobH (BURPS1106A_1966).
Step 13: Cobyrinate => Cob(II)yrinate a,c diamide. Cobyrinate + 2 L-Glutamine + 2 ATP + 2 H2O <=> Cob(II)yrinate a,c diamide + 2 L-Glutamate + 2 ADP + 2 Orthophosphate (R05815, EC 6.3.5.11). Catalysed by cobyrinic acid a,c-diamide synthase: cobB (BURPS1106A_1948).

[Cobalamin biosynthesis, aerobic, uroporphyrinogen III => precorrin 2 => cobyrinate a,c-diamide (module M00925, partly present)]
Step 1: Uroporphyrinogen III => Precorrin 2. Reaction R03194 (cobA, BURPS1106A_1078), as in step 1 of module M00924.
Step 2: Precorrin 2 => Precorrin 3A. S-Adenosyl-L-methionine + Precorrin 2 <=> S-Adenosyl-L-homocysteine + Precorrin 3A + H+ (R03948, EC 2.1.1.130). Catalysed by precorrin-2/cobalt-factor-2 C20-methyltransferase: cobI.
Step 3: Precorrin 3A => Precorrin 3B. Precorrin 3A + Oxygen + NADH + H+ <=> Precorrin 3B + NAD+ + H2O (R05217, EC 1.14.13.83). Catalysed by precorrin-3B synthase: cobG (BURPS1106A_1967).
Step 4: Precorrin 3B => Precorrin 4. S-Adenosyl-L-methionine + Precorrin 3B <=> S-Adenosyl-L-homocysteine + Precorrin 4 (R05180, EC 2.1.1.131). Catalysed by cobalt-precorrin 5A hydrolase / cobalt-factor III methyltransferase / precorrin-3B C17-methyltransferase: cbiG_cobJ.
Step 5: Precorrin 4 => Precorrin 5. S-Adenosyl-L-methionine + Precorrin 4 <=> S-Adenosyl-L-homocysteine + Precorrin 5 (R05181, EC 2.1.1.133). Catalysed by precorrin-4/cobalt-precorrin-4 C11-methyltransferase: cobM.
Step 6: Precorrin 5 => Precorrin 6X. Reaction R05219. No gene is listed for this step.
Step 7: Precorrin 6X => Precorrin 6Y. Precorrin 6Y + NADP+ <=> Precorrin 6X + NADPH + H+ (R05150, EC 1.3.1.54). Catalysed by precorrin-6A/cobalt-precorrin-6A reductase: cobK.
Step 8: Precorrin 6Y => Precorrin 8X. 2 S-Adenosyl-L-methionine + Precorrin 6Y <=> 2 S-Adenosyl-L-homocysteine + Precorrin 8X + CO2 (R05149, EC 2.1.1.132). Catalysed by precorrin-6B C5,15-methyltransferase / cobalt-precorrin-6B C5,C15-methyltransferase: cobL.
Step 9: Precorrin 8X <=> Hydrogenobyrinate (R05177, EC 5.4.99.61). Catalysed by precorrin-8X/cobalt-precorrin-8 methylmutase: cobH.
Step 10: Hydrogenobyrinate => Hydrogenobyrinate a,c diamide. Hydrogenobyrinate + 2 L-Glutamine + 2 ATP + 2 H2O <=> Hydrogenobyrinate a,c diamide + 2 Orthophosphate + 2 L-Glutamate + 2 ADP (R05224, EC 6.3.5.9). Catalysed by cobyrinic acid a,c-diamide synthase: cobB.
Step 11: Hydrogenobyrinate a,c diamide => Cob(II)yrinate a,c diamide. Hydrogenobyrinate a,c diamide + Cobalt ion + ATP + H2O <=> Cob(II)yrinate a,c diamide + Orthophosphate + ADP + H+ (R05227, EC 6.6.1.2). Catalysed by cobaltochelatase CobN: cobN (BURPS1106A_1954).

[Heme biosynthesis, bacteria, glutamyl-tRNA => coproporphyrin III => heme (module M00926, partly present)]
Step 1: L-Glutamyl-tRNA(Glu) => (S)-4-Amino-5-oxopentanoate. Reaction R04109 (hemA), as in step 2 of module M00121.
Step 2: (S)-4-Amino-5-oxopentanoate => 5-Aminolevulinate. Reaction R02272 (BURPS1106A_A2934, hemL), as in step 3 of module M00121.
Step 3: 5-Aminolevulinate => Porphobilinogen. Reaction R00036 (hemB), as in step 4 of module M00121.
Step 4: Porphobilinogen => Hydroxymethylbilane. Reaction R00084 (hemC), as in step 5 of module M00121.
Step 5: Hydroxymethylbilane => Uroporphyrinogen III. Reaction R03165 (BURPS1106A_1078), as in step 6 of module M00121.
Step 6: Uroporphyrinogen III => Coproporphyrinogen III. Reaction R03197 (hemE), as in step 7 of module M00121.
Step 7: Coproporphyrinogen III => Coproporphyrin III. Coproporphyrinogen III + 3 Oxygen <=> Coproporphyrin III + 3 Hydrogen peroxide (R04178, EC 1.3.3.15). Catalysed by protoporphyrinogen/coproporphyrinogen III oxidase: BURPS1106A_A1724.
Step 8: Coproporphyrin III => Fe-coproporphyrin III. Fe-coproporphyrin III + 2 H+ <=> Coproporphyrin III + Fe2+ (R11329, EC 4.99.1.9). Catalysed by protoporphyrin/coproporphyrin ferrochelatase: hemH.
Step 9: Fe-coproporphyrin III => Heme. Reaction R11522. No gene is listed for this step.

[Further reactions]
Cob(I)yrinate a,c diamide => Adenosyl cobyrinate a,c diamide. Cob(I)yrinate a,c diamide + ATP <=> Adenosyl cobyrinate a,c diamide + Triphosphate (R05220, EC 2.5.1.17). Catalysed by cob(I)alamin adenosyltransferase: BURPS1106A_3328; cob(I)alamin adenosyltransferase: BURPS1106A_1949.
Uroporphyrinogen I => Coproporphyrinogen I. Uroporphyrinogen I <=> Coproporphyrinogen I + 4 CO2 (R04972, EC 4.1.1.37). Catalysed by uroporphyrinogen decarboxylase: hemE.
Protoporphyrin => Magnesium protoporphyrin. ATP + Protoporphyrin + Magnesium cation + H2O <=> ADP + Orthophosphate + Magnesium protoporphyrin + 2 H+ (R03877, EC 6.6.1.1). Catalysed by magnesium chelatase subunit I: BURPS1106A_1956.
Fe2+ => Fe3+. Oxygen + 4 Fe2+ + 4 H+ <=> 4 Fe3+ + 2 H2O (R00078, EC 1.16.3.1). Catalysed by bacterioferritin: bfr (BURPS1106A_A0525).
Heme => Heme O. Heme + H2O + trans,trans-Farnesyl diphosphate <=> Heme O + Diphosphate (R07411, EC 2.5.1.141). Catalysed by heme o synthase: cyoE (BURPS1106A_0517).
Heme O => Heme A. Heme O + H2O + 2 Acceptor <=> Heme A + 2 Reduced acceptor (R07412, EC 1.17.99.9). Catalysed by heme a synthase: BURPS1106A_0516.
Heme => Biliverdin-IX-delta + Fe2+. Heme + 3 Reduced acceptor + 3 Oxygen <=> Biliverdin-IX-delta + CO + Fe2+ + 3 Acceptor + 3 H2O (R11816, EC 1.14.99.58). Catalysed by heme oxygenase (biliverdin-IX-beta and delta-forming): BURPS1106A_3910.
Heme => Biliverdin-IX-beta + Fe2+. Heme + 3 Reduced acceptor + 3 Oxygen <=> Biliverdin-IX-beta + CO + Fe2+ + 3 Acceptor + 3 H2O (R11817, EC 1.14.99.58). Catalysed by heme oxygenase (biliverdin-IX-beta and delta-forming): BURPS1106A_3910.
Cob(I)alamin => Cobamide coenzyme. ATP + Cob(I)alamin <=> Triphosphate + Cobamide coenzyme (R01492, EC 2.5.1.17). Catalysed by cob(I)alamin adenosyltransferase: BURPS1106A_3328; cob(I)alamin adenosyltransferase: BURPS1106A_1949.
Cobinamide => Adenosyl cobinamide. ATP + Cobinamide <=> Triphosphate + Adenosyl cobinamide (R07268, EC 2.5.1.17). Catalysed by cob(I)alamin adenosyltransferase: BURPS1106A_3328; cob(I)alamin adenosyltransferase: BURPS1106A_1949.

[Compounds on the reference map, across all species]
L-Glutamate; Heme; Glycine; L-Threonine; Cobamide coenzyme; 5-Aminolevulinate; Bilirubin; Biliverdin; Cytochrome c; Cob(II)alamin; Siroheme; Cob(I)alamin; Porphobilinogen; Aquacob(III)alamin; Hydroxymethylbilane; Uroporphyrinogen III; Protoporphyrinogen IX; Hemoglobin; Chlorophyllide; Protoporphyrin; Precorrin 2; Uroporphyrin III; 4,5-Dioxopentanoate; Cyanocobalamin; Protochlorophyllide; L-Glutamyl-tRNA(Glu); Transferrin[Fe(II)]2; Dimethylbenzimidazole; Transferrin[Fe(III)]2; (R)-1-Aminopropan-2-ol; Coproporphyrinogen III; Aminoimidazole ribotide; Magnesium protoporphyrin; (S)-4-Amino-5-oxopentanoate; D-1-Aminopropan-2-ol O-phosphate; Magnesium protoporphyrin monomethyl ester; N1-(5-Phospho-alpha-D-ribosyl)-5,6-dimethylbenzimidazole; Chlorophyll a; Chlorophyll b; Uroporphyrinogen I; Uroporphyrin I; Coproporphyrinogen I; Coproporphyrin I; Coproporphyrin III; Precorrin 3A; Cobyrinate; Cobinamide; alpha-Ribazole; Coenzyme F430; Sirohydrochlorin; Apoferritin; Apotransferrin; Oxyhemoglobin; Myoglobin; Cytochrome a; Catalase; Peroxidase; (3Z)-Phycocyanobilin; Bilirubin beta-diglucuronide; L-Urobilinogen; I-Urobilinogen; D-Urobilinogen; L-Urobilin; Urobilin; D-Urobilin; Pheophytin a; Bacteriopheophytin; (3Z)-Phycoerythrobilin; (3Z)-Phytochromobilin; Precorrin 6Y; Precorrin 6X; Hydrogenobyrinate; Precorrin 3B; Precorrin 4; Precorrin 8X; Precorrin 5; Hydrogenobyrinate a,c diamide; Cob(II)yrinate a,c diamide; Cob(I)yrinate a,c diamide; Adenosyl cobyrinate a,c diamide; Adenosyl cobyrinate hexaamide; Adenosyl cobinamide; Adenosyl cobinamide phosphate; Adenosine-GDP-cobinamide; Bacteriochlorophyll a; Bacteriochlorophyll b; Cobalt-sirohydrochlorin; Cobalt-precorrin 4; Cobalt-precorrin 6; Cobalt-dihydro-precorrin 6; Cobalt-precorrin 8; 15,16-Dihydrobiliverdin; 13(1)-Hydroxy-magnesium-protoporphyrin IX 13-monomethyl ester; 13(1)-Oxo-magnesium-protoporphyrin IX 13-monomethyl ester; Divinylprotochlorophyllide; Divinyl chlorophyllide a; Divinylchlorophyll a; Zn-Bacteriochlorophyll a; L-Threonine O-3-phosphate; Fe2+; Fe3+; Heme A; Heme O; Cobalt-precorrin 5A; Cobalt-precorrin 5B; Cobalt-precorrin 7; 7(1)-Hydroxychlorophyllide a; Chlorophyllide b; Cobalt-factor III; Pheophorbide a; Red chlorophyll catabolite; Pyropheophorbide a; Primary fluorescent chlorophyll catabolite; 7(1)-Hydroxychlorophyll a; 3-Vinylbacteriochlorophyllide a; 3-Hydroxyethylbacteriochlorophyllide a; 3-Hydroxyethylchlorophyllide a; Bacteriochlorophyllide a; Bacteriochlorophyllide b; 8-Ethyl-12-methyl-3-vinylbacteriochlorophyllide d; Bacteriochlorophyllide d; Bacteriochlorophyllide c; Bacteriochlorophyll d; Bacteriochlorophyll c; Ferritin; 5-Oxo-delta-bilirubin; Geranylgeranyl bacteriochlorophyllide a; Fe-coproporphyrin III; 8,12-Diethyl-3-vinylbacteriochlorophyllide d; 12-Ethyl-8-propyl-3-vinylbacteriochlorophyllide d; 12-Ethyl-8-isobutyl-3-vinylbacteriochlorophyllide d; 8-Ethyl-12-methylbacteriochlorophyllide d; 8,12-Diethylbacteriochlorophyllide d; 12-Ethyl-8-propylbacteriochlorophyllide d; 12-Ethyl-8-isobutylbacteriochlorophyllide d; Geranylgeranyl bacteriochlorophyllide b; Nickel-sirohydrochlorin; Nickel-sirohydrochlorin a,c-diamide; 15,17(3)-Seco-F430-17(3)-acid; Bacteriochlorophyllide e; Biliverdin-IX-delta; Biliverdin-IX-beta; 5-Hydroxybenzimidazole; 12,18-Didecarboxysiroheme; Dihydro-heme d1; Heme d1; 5-Methoxybenzimidazole; 5-Methoxy-6-methylbenzimidazole

[Modules complete in this genome]
Heme biosynthesis, plants and bacteria, glutamate => heme (M00121)
Cobalamin biosynthesis, cobyrinate a,c-diamide => cobalamin (M00122)

[Related pathways]
Purine metabolism; Alanine, aspartate and glutamate metabolism; Glycine, serine and threonine metabolism; Riboflavin metabolism
